Latilactobacillus_sakei_ELA214064_testmultiplegenomes (TheMEMOLab/SalmonMicrobialGenomeAtlas_SMGA): Nucleotide interconversion
Organism: Latilactobacillus sakei
55 reactions and 38 genes.

1. Adenylate Kinase (ADK1), EC 2.7.4.3
   AMP + ATP ⇌ 2 ADP  (cytosol)
   Genes: Latilactobacillus_sakei_ELA214064__testmultiplegenomes.RAST.CDS.1958

2. adenylate kinase (Inorganic triphosphate) (ADK2), EC 2.7.4.3
   AMP + triphosphate(5-) ⇌ ADP + Diphosphate  (cytosol)
   Genes: Latilactobacillus_sakei_ELA214064__testmultiplegenomes.RAST.CDS.1958

3. Adenylate Cyclase (ADNCYC), EC 4.6.1.1
   ATP → 3,5-cyclic AMP(1-) + Diphosphate  (cytosol)
   Genes: Latilactobacillus_sakei_ELA214064__testmultiplegenomes.RAST.CDS.174

4. ADPribose Diphosphatase (ADPRDP), EC 3.6.1.13
   ADPribose + H2O → AMP + 2 H+ + alpha-D-Ribose 5-phosphate  (cytosol)
   Genes: Latilactobacillus_sakei_ELA214064__testmultiplegenomes.RAST.CDS.1860 or Latilactobacillus_sakei_ELA214064__testmultiplegenomes.RAST.CDS.23

5. 3, 5-Bisphosphate Nucleotidase (BPNT), EC 3.1.3.7, 3.1.3.97
   H2O + adenosine 3,5-bismonophosphate(4-) → AMP + phosphate  (cytosol)

6. CTP Synthase (NH3) (CTPS1), EC 6.3.4.2
   ATP + Ammonium + UTP → ADP + CTP + 2 H+ + phosphate  (cytosol)
   Genes: Latilactobacillus_sakei_ELA214064__testmultiplegenomes.RAST.CDS.1220

7. ribonucleoside-triphosphate reductase (CTP) (RNTR3), EC 1.17.4.2
   CTP + Reduced thioredoxin → dCTP + H2O + Oxidized thioredoxin  (cytosol)
   Genes: Latilactobacillus_sakei_ELA214064__testmultiplegenomes.RAST.CDS.160

8. Cytidine hydrolase (CYTDH), EC 3.2.2.3, 3.2.2.8
   Cytidine + H2O → cytosine + D-ribose  (cytosol)
   Genes: Latilactobacillus_sakei_ELA214064__testmultiplegenomes.RAST.CDS.1910

9. ATPcytidine 5-Phosphotransferase (CYTDK1), EC 2.7.1.213, 2.7.1.48
   ATP + Cytidine → ADP + CMP + H+  (cytosol)
   Genes: Latilactobacillus_sakei_ELA214064__testmultiplegenomes.RAST.CDS.246

10. cytidine kinase (GTP) (CYTDK2), EC 2.7.1.213, 2.7.1.48
   Cytidine + GTP → CMP + GDP + H+  (cytosol)
   Genes: Latilactobacillus_sakei_ELA214064__testmultiplegenomes.RAST.CDS.246

11. ITPcytidine 5-phosphotransferase (CYTDK3)
   Cytidine + ITP(3-) → CMP + H+ + IDP(3-)  (cytosol)
   Genes: Latilactobacillus_sakei_ELA214064__testmultiplegenomes.RAST.CDS.246

12. UTPcytidine 5-phosphotransferase (CYTDK4)
   Cytidine + UTP → CMP + H+ + UDP  (cytosol)
   Genes: Latilactobacillus_sakei_ELA214064__testmultiplegenomes.RAST.CDS.246

13. Cytidylate Kinase (CMP) (CYTK1), EC 2.7.4.14, 2.7.4.25
   ATP + CMP ⇌ ADP + CDP  (cytosol)
   Genes: Latilactobacillus_sakei_ELA214064__testmultiplegenomes.RAST.CDS.593

14. Ribonucleoside-Diphosphate Reductase (CDP) (RNDR3), EC 1.17.4.1
   CDP + Reduced thioredoxin → dCDP + H2O + Oxidized thioredoxin  (cytosol)
   Genes: Latilactobacillus_sakei_ELA214064__testmultiplegenomes.RAST.CDS.677 and Latilactobacillus_sakei_ELA214064__testmultiplegenomes.RAST.CDS.678 and Latilactobacillus_sakei_ELA214064__testmultiplegenomes.RAST.CDS.911

15. Cytidylate Kinase (dCMP) (CYTK2), EC 2.7.4.13, 2.7.4.14, 2.7.4.25
   ATP + dCMP ⇌ ADP + dCDP  (cytosol)
   Genes: Latilactobacillus_sakei_ELA214064__testmultiplegenomes.RAST.CDS.593

16. Deoxyadenosine Deaminase (DADA), EC 3.5.4.4
   2-deoxyadenosine + H2O + H+ → Deoxyinosine + Ammonium  (cytosol)
   Genes: Latilactobacillus_sakei_ELA214064__testmultiplegenomes.RAST.CDS.850 or Latilactobacillus_sakei_ELA214064__testmultiplegenomes.RAST.CDS.849

17. Deoxyadenosine Kinase (DADNK), EC 2.7.1.145, 2.7.1.74, 2.7.1.76
   ATP + 2-deoxyadenosine → ADP + dAMP(2-) + H+  (cytosol)
   Genes: Latilactobacillus_sakei_ELA214064__testmultiplegenomes.RAST.CDS.1410 and Latilactobacillus_sakei_ELA214064__testmultiplegenomes.RAST.CDS.1410

18. ATP:AMP Phosphotransferase Ec:2.7.4.11 (r0345)
   ATP + dAMP(2-) ⇌ ADP + dADP  (cytosol)
   Genes: Latilactobacillus_sakei_ELA214064__testmultiplegenomes.RAST.CDS.1958

19. guanylate kinase (GMPdATP) (GK2), EC 2.7.4.8
   dATP + GMP ⇌ dADP + GDP  (cytosol)
   Genes: Latilactobacillus_sakei_ELA214064__testmultiplegenomes.RAST.CDS.828 or Latilactobacillus_sakei_ELA214064__testmultiplegenomes.RAST.CDS.946

20. Deoxyuridine Kinase (ATP:Deoxyuridine) (DURIK1), EC 2.7.1.145, 2.7.1.21
   ATP + Deoxyuridine → ADP + dUMP + H+  (cytosol)
   Genes: Latilactobacillus_sakei_ELA214064__testmultiplegenomes.RAST.CDS.473

21. Thymidylate Synthase (TMDS), EC 2.1.1.45
   dUMP + 5,10-Methylenetetrahydrofolate → 7,8-Dihydrofolate + dTMP  (cytosol)
   Genes: Latilactobacillus_sakei_ELA214064__testmultiplegenomes.RAST.CDS.610

22. DTMP Kinase (DTMPK), EC 2.7.4.12, 2.7.4.13, 2.7.4.9
   ATP + dTMP → ADP + dTDP  (cytosol)
   Genes: Latilactobacillus_sakei_ELA214064__testmultiplegenomes.RAST.CDS.1354

23. Nucleoside-Diphosphate Kinase (ATP:dTDP) (NDPK4), EC 2.7.4.6
   ATP + dTDP ⇌ ADP + dTTP  (cytosol)

24. ATP:dUMP Phosphotransferase (URIDK3)
   ATP + dUMP ⇌ ADP + dUDP  (cytosol)
   Genes: Latilactobacillus_sakei_ELA214064__testmultiplegenomes.RAST.CDS.1354

25. Deoxyuridine Phosphorylase (DURIPP), EC 2.4.2.1, 2.4.2.2, 2.4.2.3
   Deoxyuridine + phosphate ⇌ 2-Deoxy-D-ribose 1-phosphate + uracil  (cytosol)
   Genes: Latilactobacillus_sakei_ELA214064__testmultiplegenomes.RAST.CDS.1833 or Latilactobacillus_sakei_ELA214064__testmultiplegenomes.RAST.CDS.1829

26. Guanosine ribohydrolase (GNNUC), EC 3.2.2.1, 3.2.2.8
   Guanosine + H2O → Guanine + D-ribose  (cytosol)
   Genes: Latilactobacillus_sakei_ELA214064__testmultiplegenomes.RAST.CDS.1631

27. Inosine hydrolase (INSH), EC 3.2.2.1, 3.2.2.2, 3.2.2.8
   H2O + Inosine → Hypoxanthine + D-ribose  (cytosol)
   Genes: Latilactobacillus_sakei_ELA214064__testmultiplegenomes.RAST.CDS.1910 or Latilactobacillus_sakei_ELA214064__testmultiplegenomes.RAST.CDS.1631

28. nucleoside-triphosphatase (GTP) (NTP3), EC 3.6.1.15, 3.6.1.5, 3.6.5.1
   GTP + H2O → GDP + H+ + phosphate  (cytosol)
   Genes: Latilactobacillus_sakei_ELA214064__testmultiplegenomes.RAST.CDS.938

29. Nucleoside Triphosphate Pyrophosphorylase (dITP) (NTPP10), EC 3.6.1.-, 3.6.1.66
   dITP(4-) + H2O → 2-deoxyinosine 5-phosphate(2-) + H+ + Diphosphate  (cytosol)
   Genes: Latilactobacillus_sakei_ELA214064__testmultiplegenomes.RAST.CDS.1286

30. 5-Nucleotidase (DIMP) (NTD12)
   2-deoxyinosine 5-phosphate(2-) + H2O → Deoxyinosine + phosphate  (cytosol)
   Genes: Latilactobacillus_sakei_ELA214064__testmultiplegenomes.RAST.CDS.1620

31. Nucleoside Triphosphate Pyrophosphorylase (XTP) (NTPP11), EC 3.6.1.-, 3.6.1.66
   H2O + XTP → H+ + Diphosphate + Xanthosine 5-phosphate  (cytosol)
   Genes: Latilactobacillus_sakei_ELA214064__testmultiplegenomes.RAST.CDS.1286

32. GMP Synthase (GMPS2), EC 6.3.5.2
   ATP + L-glutamine + H2O + Xanthosine 5-phosphate → AMP + L-glutamate + GMP + 2 H+ + Diphosphate  (cytosol)
   Genes: Latilactobacillus_sakei_ELA214064__testmultiplegenomes.RAST.CDS.798 or Latilactobacillus_sakei_ELA214064__testmultiplegenomes.RAST.CDS.798

33. Guanylate Kinase (GMP:ATP) (GK1), EC 2.7.4.8
   ATP + GMP ⇌ ADP + GDP  (cytosol)
   Genes: Latilactobacillus_sakei_ELA214064__testmultiplegenomes.RAST.CDS.946 or Latilactobacillus_sakei_ELA214064__testmultiplegenomes.RAST.CDS.828

34. GMP Reductase (GMPR), EC 1.7.1.7
   GMP + 2 H+ + NADPH → IMP + NADP+ + Ammonium  (cytosol)
   Genes: Latilactobacillus_sakei_ELA214064__testmultiplegenomes.RAST.CDS.1576

35. Adenylosuccinate Synthase (ADSS), EC 6.3.4.4
   L-aspartate + GTP + IMP → N6-(1,2-Dicarboxyethyl)-AMP + GDP + 2 H+ + phosphate  (cytosol)
   Genes: Latilactobacillus_sakei_ELA214064__testmultiplegenomes.RAST.CDS.871

36. IMP Dehydrogenase (IMPD), EC 1.1.1.205
   H2O + IMP + NAD+ → H+ + NADH + Xanthosine 5-phosphate  (cytosol)
   Genes: Latilactobacillus_sakei_ELA214064__testmultiplegenomes.RAST.CDS.1892 or Latilactobacillus_sakei_ELA214064__testmultiplegenomes.RAST.CDS.1284

37. Nucleoside Triphosphate Pyrophosphorylase (ITP) (NTPP9), EC 3.6.1.-, 3.6.1.8, 3.6.1.9
   H2O + ITP(3-) → H+ + IMP + Diphosphate  (cytosol)
   Genes: Latilactobacillus_sakei_ELA214064__testmultiplegenomes.RAST.CDS.1286

38. guanosine-3,5-bis(diphosphate) 3-diphosphatase (PPGPPDP), EC 3.1.7.2
   H2O + Guanosine 3,5-bis(diphosphate) → GDP + Diphosphate  (cytosol)
   Genes: Latilactobacillus_sakei_ELA214064__testmultiplegenomes.RAST.CDS.1763

39. Purine-Nucleoside Phosphorylase (Adenosine) (PUNP1), EC 2.4.2.1
   Adenosine + phosphate ⇌ Adenine + alpha-D-Ribose 1-phosphate  (cytosol)
   Genes: Latilactobacillus_sakei_ELA214064__testmultiplegenomes.RAST.CDS.1833

40. adenine deaminase (ADD), EC 3.5.4.2
   Adenine + H2O + H+ → Hypoxanthine + Ammonium  (cytosol)
   Genes: Latilactobacillus_sakei_ELA214064__testmultiplegenomes.RAST.CDS.847 or Latilactobacillus_sakei_ELA214064__testmultiplegenomes.RAST.CDS.1177

41. Purine-Nucleoside Phosphorylase (Xanthosine) (PUNP7), EC 2.4.2.-, 2.4.2.1
   phosphate + xanthosine ⇌ alpha-D-Ribose 1-phosphate + Xanthine  (cytosol)
   Genes: Latilactobacillus_sakei_ELA214064__testmultiplegenomes.RAST.CDS.1833

42. ATP:pseudouridine 5-phosphotransferase (PURDNPT)
   ATP + Pseudouridine ⇌ ADP + H+ + Pseudouridine 5-phosphate  (cytosol)
   Genes: Latilactobacillus_sakei_ELA214064__testmultiplegenomes.RAST.CDS.1909

43. Ribonucleoside-Diphosphate Reductase (ADP) (RNDR1), EC 1.17.4.1
   ADP + Reduced thioredoxin → dADP + H2O + Oxidized thioredoxin  (cytosol)
   Genes: Latilactobacillus_sakei_ELA214064__testmultiplegenomes.RAST.CDS.678 and Latilactobacillus_sakei_ELA214064__testmultiplegenomes.RAST.CDS.677 and Latilactobacillus_sakei_ELA214064__testmultiplegenomes.RAST.CDS.911

44. Ribonucleoside-Diphosphate Reductase (GDP) (RNDR2), EC 1.17.4.1
   GDP + Reduced thioredoxin → dGDP + H2O + Oxidized thioredoxin  (cytosol)
   Genes: (Latilactobacillus_sakei_ELA214064__testmultiplegenomes.RAST.CDS.911 and Latilactobacillus_sakei_ELA214064__testmultiplegenomes.RAST.CDS.678 and Latilactobacillus_sakei_ELA214064__testmultiplegenomes.RAST.CDS.677) or (Latilactobacillus_sakei_ELA214064__testmultiplegenomes.RAST.CDS.1299 or Latilactobacillus_sakei_ELA214064__testmultiplegenomes.RAST.CDS.1943)

45. Deoxyguanylate Kinase (dGMP:ATP) (DGK1), EC 2.7.4.12, 2.7.4.13, 2.7.4.8
   ATP + dGMP ⇌ ADP + dGDP  (cytosol)
   Genes: Latilactobacillus_sakei_ELA214064__testmultiplegenomes.RAST.CDS.828 or Latilactobacillus_sakei_ELA214064__testmultiplegenomes.RAST.CDS.946

46. Ribonucleoside-Diphosphate Reductase (UDP) (RNDR4), EC 1.17.4.1
   Reduced thioredoxin + UDP → dUDP + H2O + Oxidized thioredoxin  (cytosol)
   Genes: Latilactobacillus_sakei_ELA214064__testmultiplegenomes.RAST.CDS.911 and Latilactobacillus_sakei_ELA214064__testmultiplegenomes.RAST.CDS.677 and Latilactobacillus_sakei_ELA214064__testmultiplegenomes.RAST.CDS.678

47. ribonucleoside-triphosphate reductase (ATP) (RNTR1), EC 1.17.4.2
   ATP + Reduced thioredoxin → dATP + H2O + Oxidized thioredoxin  (cytosol)
   Genes: Latilactobacillus_sakei_ELA214064__testmultiplegenomes.RAST.CDS.160

48. ribonucleoside-triphosphate reductase (GTP) (RNTR2), EC 1.17.4.2
   GTP + Reduced thioredoxin → dGTP + H2O + Oxidized thioredoxin  (cytosol)
   Genes: Latilactobacillus_sakei_ELA214064__testmultiplegenomes.RAST.CDS.160

49. ribonucleoside-triphosphate reductase (UTP) (RNTR4), EC 1.17.4.2
   Reduced thioredoxin + UTP → dUTP + H2O + Oxidized thioredoxin  (cytosol)
   Genes: Latilactobacillus_sakei_ELA214064__testmultiplegenomes.RAST.CDS.160

50. Thymidine Kinase (ATP:Thymidine) (TMDK1), EC 2.7.1.145, 2.7.1.21
   ATP + Thymidine → ADP + dTMP + H+  (cytosol)
   Genes: Latilactobacillus_sakei_ELA214064__testmultiplegenomes.RAST.CDS.473

51. UMP Kinase (UMPK), EC 2.7.4.14, 2.7.4.22, 2.7.4.4
   ATP + UMP ⇌ ADP + UDP  (cytosol)
   Genes: Latilactobacillus_sakei_ELA214064__testmultiplegenomes.RAST.CDS.355

52. Uridine hydrolase (URIH), EC 3.2.2.3
   H2O + Uridine → D-ribose + uracil  (cytosol)
   Genes: Latilactobacillus_sakei_ELA214064__testmultiplegenomes.RAST.CDS.1910

53. Xanthosine hydrolase (XTSNH), EC 3.2.2.1
   H2O + xanthosine → D-ribose + Xanthine  (cytosol)
   Genes: Latilactobacillus_sakei_ELA214064__testmultiplegenomes.RAST.CDS.1631

54. 5-Nucleotidase (dGMP) (NTD8), EC 3.1.3.5, 3.1.3.89
   dGMP + H2O → Deoxyguanosine + phosphate  (cytosol)
   Genes: Latilactobacillus_sakei_ELA214064__testmultiplegenomes.RAST.CDS.1620

55. ATP:Deoxyguanosine 5-Phosphotransferase (r0456)
   ATP + Deoxyguanosine → ADP + dGMP + H+  (cytosol)
   Genes: Latilactobacillus_sakei_ELA214064__testmultiplegenomes.RAST.CDS.1410 and Latilactobacillus_sakei_ELA214064__testmultiplegenomes.RAST.CDS.1410